phosphopantothenate biosynthesis II in an organism or community that the file does not name
Subsystem of filtered-Reactions.tbl (DriesClose/Validation-PaRMMoSaHN), a genome-scale metabolic model of an organism or community that the file does not name. It holds 3 reactions and 1 gene.

reaction | equation | compartment | EC | gene rule | PMID
ATP:pantothenate 4'-phosphotransferase | ATP + Pantetheine => H+ + ADP + Phosphopantetheine | cytosol | 2.7.1.33 | EGBHEG_22590 | -
ATP:pantothenate 4'-phosphotransferase | ATP + N-Pantothenoylcysteine => H+ + ADP + (R)-4'-Phosphopantothenoyl-L-cysteine | cytosol | 2.7.1.33 | EGBHEG_22590 | -
ATP:pantothenate 4'-phosphotransferase | ATP + PAN => H+ + ADP + 4-phosphopantothenate | cytosol | 2.7.1.33 | EGBHEG_22590 | -